ModelinRefCondition_dgdg180_c (bgoli/cbmpy-dev): Alanine and Aspartate Metabolism
Organism: an organism or community that the file does not name
6 reactions.
The model file names no subsystems; reactions are grouped by the subsystem or pathway that their identifiers have in BiGG, VMH, KEGG or MetaCyc, so a group may be only a fragment of its pathway.

1. alanine racemase, EC 5.1.1.1
   L-Alanine ⇌ D-Alanine  (cytosol)

2. aspartate-semialdehyde dehydrogenase, irreversible
   H+ + Nicotinamide adenine dinucleotide phosphate - reduced + 4-Phospho-L-aspartate → Nicotinamide adenine dinucleotide phosphate + Phosphate + L-Aspartate 4-semialdehyde  (cytosol)

3. L-asparaginase, EC 3.5.1.1, 3.5.1.38, 3.5.5.4
   H2O + L-Asparagine → L-Aspartate + Ammonium  (cytosol)

4. aspartate transaminase, EC 2.6.1.1
   2-Oxoglutarate + L-Aspartate ⇌ L-Glutamate + Oxaloacetate  (cytosol)

5. L-aspartate oxidase, EC 1.4.3.16, 1.4.3.2
   L-Aspartate + H2O + O2 → Ammonium + Oxaloacetate + Hydrogen peroxide  (cytosol)

6. asparagine synthase (glutamine-hydrolysing), EC 6.3.5.4
   ATP + H2O + L-Glutamine + L-Aspartate → H+ + Diphosphate + L-Glutamate + AMP + L-Asparagine  (cytosol)